# Cardiolipin Biosynthesis CL(16:0/20:2(11Z,14Z)/22:6(4Z,7Z,10Z,13Z,16Z,19Z)/20:4(5Z,8Z,11Z,14Z)) (SMP0281511)

Organism: Mus musculus
Category: Metabolite Pathway / Metabolic

## Summary
Cardiolipin (CL) is an important component of the inner mitochondrial membrane where it constitutes about 20% of the total lipid composition. It is essential for the optimal function of numerous enzymes that are involved in mitochondrial energy metabolism (Wikipedia). Cardiolipin biosynthesis occurs mainly in the mitochondria, but there also exists an alternative synthesis route for CDP-diacylglycerol that takes place in the endoplasmic reticulum. This second route may supplement this pathway. All membrane-localized enzymes are coloured dark green in the image. First, dihydroxyacetone phosphate (or glycerone phosphate) from glycolysis is used by the cytosolic enzyme glycerol-3-phosphate dehydrogenase [NAD(+)] to synthesize sn-glycerol 3-phosphate. Second, the mitochondrial outer membrane enzyme glycerol-3-phosphate acyltransferase esterifies an acyl-group to the sn-1 position of sn-glycerol 3-phosphate to form 1-acyl-sn-glycerol 3-phosphate (lysophosphatidic acid or LPA). Third, the enzyme 1-acyl-sn-glycerol-3-phosphate acyltransferase converts LPA into phosphatidic acid (PA or 1,2-diacyl-sn-glycerol 3-phosphate) by esterifying an acyl-group to the sn-2 position of the glycerol backbone. PA is then transferred to the inner mitochondrial membrane to continue cardiolipin synthesis. Fourth, magnesium-dependent phosphatidate cytidylyltransferase catalyzes the conversion of PA into CDP-diacylglycerol. Fifth, CDP-diacylglycerol--glycerol-3-phosphate 3-phosphatidyltransferase synthesizes phosphatidylglycerophosphate (PGP). Sixth, phosphatidylglycerophosphatase and protein-tyrosine phosphatase dephosphorylates PGP to form phosphatidylglycerol (PG). Last, cardiolipin synthase catalyzes the synthesis of cardiolipin by transferring a phosphatidyl group from a second CDP-diacylglycerol to PG. It requires a divalent metal cation cofactor.

## Reactions among these elements
1. Dihydroxyacetone phosphate + NADH => Glycerol 3-phosphate + NAD; catalysed by Glycerol-3-phosphate dehydrogenase [NAD(+)], cytoplasmic (Gpd1)
2. LysoPA(16:0/0:0) + Eicosadienoyl-CoA => Coenzyme A + PA(16:0/20:2(11Z,14Z)); catalysed by 1-Acyl-sn-glycerol-3-phosphate acyltransferase epsilon

## Proteins
Glycerol-3-phosphate dehydrogenase [NAD(+)], cytoplasmic (Gpd1, P13707); Glycerol-3-phosphate dehydrogenase [NAD(+)], cytoplasmic (Gpd1, Q5DTS5); 1-Acyl-sn-glycerol-3-phosphate acyltransferase epsilon (Agpat5, Q9D1E8); 1-acyl-sn-glycerol-3-phosphate acyltransferase epsilon (Agpat5, Q8CGN6); Phosphatidate cytidylyltransferase 2 (Cds2, Q99L43); Phosphatidate cytidylyltransferase 2 (Cds2, Q6NSU1); CDP-diacylglycerol--glycerol-3-phosphate 3-phosphatidyltransferase, mitochondrial (Pgs1, Q8BHF7); CDP-diacylglycerol--glycerol-3-phosphate 3-phosphatidyltransferase, mitochondrial (Pgs1, Q8R4R7); Phosphatidylglycerophosphatase and protein-tyrosine phosphatase 1 (Ptpmt1, Q66GT5); Phosphatidylglycerophosphatase and protein-tyrosine phosphatase 1 (Ptpmt1, Q9D622); Glycerol-3-phosphate acyltransferase; Cardiolipin synthase

## Genes in the diagram
Gpam, Crls1

## Metabolites
CDP-DG(22:6(4Z,7Z,10Z,13Z,16Z,19Z)/20:4(5Z,8Z,11Z,14Z)); Coenzyme A; Cytidine monophosphate; Cytidine triphosphate; Dihydroxyacetone phosphate; Eicosadienoyl-CoA; Glycerol 3-phosphate; Hydrogen Ion; LysoPA(16:0/0:0); NAD; NADH; PA(16:0/20:2(11Z,14Z)); PG(16:0/16:0); Phosphate; Pyrophosphate; Water

## References
PMID 3027100, PMID 3755721, PMID 3015943, PMID 1721057, PMID 16682971, PMID 16141072